A KEGG organism pathway
Organism: Chlamydia trachomatis RC-L2(s)/3 (Prokaryotes > Bacteria > Chlamydiota > Chlamydia)
Projected from a reference pathway through KEGG orthologs, so not all of it need apply to this organism.

[Reactions]
- Dephospho-CoA => CoA. ATP + Dephospho-CoA <=> ADP + CoA (R00130, EC 2.7.1.24). Catalysed by dephospho-CoA kinase: coaE (CTRC3_02625).
- CoA + Apo-[acyl-carrier protein] => Acyl-carrier protein + Adenosine 3',5'-bisphosphate. CoA + Apo-[acyl-carrier protein] <=> Adenosine 3',5'-bisphosphate + Acyl-carrier protein (R01625, EC 2.7.8.7). Catalysed by holo-[acyl-carrier protein] synthase: acpS (CTRC3_00520).

The pathway described above: Pantothenate and CoA biosynthesis - Chlamydia trachomatis RC-L2(s)/3
KEGG pathway ctrw00770
Class: Metabolism > Metabolism of cofactors and vitamins
